Pathway: Biosynthesis of amino acids - Helicoverpa armigera (cotton bollworm)
KEGG pathway haw01230
Organism: Helicoverpa armigera (cotton bollworm) (Eukaryotes > Animals > Insects > Lepidoptera)
Projected from a reference pathway through KEGG orthologs, so not all of it need apply to this organism.
Class: Pathway map

Glycolysis, core module involving three-carbon compounds (module M00002, complete in this genome):
(1) Glycerone phosphate <=> D-Glyceraldehyde 3-phosphate. D-Glyceraldehyde 3-phosphate <=> Glycerone phosphate (R01015, EC 5.3.1.1). Catalysed by triosephosphate isomerase (TIM): Tpi (110377797).
(2) D-Glyceraldehyde 3-phosphate <=> 3-Phospho-D-glyceroyl phosphate. D-Glyceraldehyde 3-phosphate + Orthophosphate + NAD+ <=> 3-Phospho-D-glyceroyl phosphate + NADH + H+ (R01061, EC 1.2.1.12). Catalysed by glyceraldehyde 3-phosphate dehydrogenase (phosphorylating): 110377691.
(3) 3-Phospho-D-glyceroyl phosphate <=> 3-Phospho-D-glycerate. ATP + 3-Phospho-D-glycerate <=> ADP + 3-Phospho-D-glyceroyl phosphate (R01512, EC 2.7.2.3). Catalysed by phosphoglycerate kinase: Pgk (110374463).
(4) 3-Phospho-D-glycerate <=> 2-Phospho-D-glycerate. 2-Phospho-D-glycerate <=> 3-Phospho-D-glycerate (R01518, EC 5.4.2.11). Catalysed by 2,3-bisphosphoglycerate-dependent phosphoglycerate mutase: Pglym (110371691).
(5) 2-Phospho-D-glycerate <=> Phosphoenolpyruvate. Reaction R00658. No gene is listed for this step.
(6) Phosphoenolpyruvate => Pyruvate. ATP + Pyruvate <=> ADP + Phosphoenolpyruvate (R00200, EC 2.7.1.40). Catalysed by pyruvate kinase: 110371962, 110374146, 110374639, 110374703, 110374840, 110383920.

Pentose phosphate pathway, non-oxidative phase, fructose-6P => ribose-5P (module M00007, complete in this genome):
(1) D-Fructose 6-phosphate + D-Glyceraldehyde 3-phosphate <=> D-Erythrose 4-phosphate + D-Xylulose 5-phosphate (R01067, EC 2.2.1.1). Catalysed by transketolase: 110378664.
(2) D-Erythrose 4-phosphate + D-Fructose 6-phosphate <=> Sedoheptulose 7-phosphate + D-Glyceraldehyde 3-phosphate. Sedoheptulose 7-phosphate + D-Glyceraldehyde 3-phosphate <=> D-Erythrose 4-phosphate + D-Fructose 6-phosphate (R08575, EC 2.2.1.2). Catalysed by transaldolase: Taldo (110372359).
(3) Sedoheptulose 7-phosphate + D-Glyceraldehyde 3-phosphate <=> D-Ribose 5-phosphate + D-Xylulose 5-phosphate (R01641, EC 2.2.1.1). Catalysed by transketolase: 110378664.
(4) D-Xylulose 5-phosphate <=> D-Ribulose 5-phosphate. D-Ribulose 5-phosphate <=> D-Xylulose 5-phosphate (R01529, EC 5.1.3.1). Catalysed by ribulose-phosphate 3-epimerase: Rpe (110375125).
(5) D-Ribulose 5-phosphate <=> D-Ribose 5-phosphate. D-Ribose 5-phosphate <=> D-Ribulose 5-phosphate (R01056, EC 5.3.1.6). Catalysed by ribose 5-phosphate isomerase A: Rpi (110372296).

Arginine biosynthesis, ornithine => arginine (module M00844, complete in this genome):
(1) Carbamoyl phosphate + L-Ornithine => L-Citrulline. Carbamoyl phosphate + L-Ornithine <=> Orthophosphate + L-Citrulline (R01398, EC 2.1.3.3). Catalysed by ornithine carbamoyltransferase: 110379285.
(2) L-Citrulline + L-Aspartate => N-(L-Arginino)succinate. ATP + L-Citrulline + L-Aspartate <=> AMP + Diphosphate + N-(L-Arginino)succinate (R01954, EC 6.3.4.5). Catalysed by argininosuccinate synthase: Ass (110374461).
(3) N-(L-Arginino)succinate => L-Arginine + Fumarate. N-(L-Arginino)succinate <=> Fumarate + L-Arginine (R01086, EC 4.3.2.1). Catalysed by argininosuccinate lyase: Argl (110369995).

Proline biosynthesis, glutamate => proline (module M00015, complete in this genome):
(1) L-Glutamate => L-Glutamyl 5-phosphate. ATP + L-Glutamate <=> ADP + L-Glutamyl 5-phosphate (R00239, EC 2.7.2.11). Catalysed by delta-1-pyrroline-5-carboxylate synthetase: P5CS (110378413).
(2) L-Glutamyl 5-phosphate => L-Glutamate 5-semialdehyde. L-Glutamate 5-semialdehyde + Orthophosphate + NADP+ <=> L-Glutamyl 5-phosphate + NADPH + H+ (R03313, EC 1.2.1.41). Catalysed by delta-1-pyrroline-5-carboxylate synthetase: P5CS.
(3) L-Glutamate 5-semialdehyde => (S)-1-Pyrroline-5-carboxylate. L-Glutamate 5-semialdehyde <=> (S)-1-Pyrroline-5-carboxylate + H2O (R03314). Non-enzymatic.
(4) (S)-1-Pyrroline-5-carboxylate => L-Proline. Reaction R01251. No gene is listed for this step.

Serine biosynthesis, glycerate-3P => serine (module M00020, partly present):
(1) 3-Phospho-D-glycerate <=> 3-Phosphonooxypyruvate. Reaction R01513. No gene is listed for this step.
(2) 3-Phosphonooxypyruvate <=> O-Phospho-L-serine. O-Phospho-L-serine + 2-Oxoglutarate <=> 3-Phosphonooxypyruvate + L-Glutamate (R04173, EC 2.6.1.52). Catalysed by phosphoserine aminotransferase: Psat1 (110383901).
(3) O-Phospho-L-serine => L-Serine. O-Phospho-L-serine + H2O <=> L-Serine + Orthophosphate (R00582, EC 3.1.3.3). Catalysed by phosphoserine phosphatase: aay (110383211).

Further reactions:
* 3-Methyl-2-oxobutanoic acid <=> L-Valine. L-Valine + 2-Oxoglutarate <=> 3-Methyl-2-oxobutanoic acid + L-Glutamate (R01214, EC 2.6.1.42). Catalysed by branched-chain amino acid aminotransferase: Bcat (110372273).
* (S)-3-Methyl-2-oxopentanoic acid <=> L-Isoleucine. L-Isoleucine + 2-Oxoglutarate <=> (S)-3-Methyl-2-oxopentanoic acid + L-Glutamate (R02199, EC 2.6.1.42). Catalysed by branched-chain amino acid aminotransferase: Bcat.
* L-Methionine => S-Adenosyl-L-methionine. Orthophosphate + Diphosphate + S-Adenosyl-L-methionine <=> ATP + L-Methionine + H2O (R00177, EC 2.5.1.6). Catalysed by S-adenosylmethionine synthetase: Sam-S (110375053).
* L-Cystathionine => L-Cysteine. L-Cystathionine + H2O <=> L-Cysteine + Ammonia + 2-Oxobutanoate (R01001, EC 4.4.1.1). Catalysed by cystathionine gamma-lyase: 110379322.
* N-Acetylornithine => L-Ornithine. N-Acetylornithine + H2O <=> Acetate + L-Ornithine (R00669, EC 3.5.1.14). Catalysed by aminoacylase: 110370673, 110370749, 110374988, 110376077, 110384378.
* L-Arginine => L-Ornithine + Urea. L-Arginine + H2O <=> L-Ornithine + Urea (R00551, EC 3.5.3.1). Catalysed by arginase: arg (110370372).
* D-Fructose 6-phosphate <=> D-Fructose 1,6-bisphosphate. ATP + D-Fructose 6-phosphate <=> ADP + D-Fructose 1,6-bisphosphate (R00756, EC 2.7.1.11). Catalysed by 6-phosphofructokinase 1: Pfk (110375111).
* D-Fructose 1,6-bisphosphate <=> D-Glyceraldehyde 3-phosphate. D-Fructose 1,6-bisphosphate <=> Glycerone phosphate + D-Glyceraldehyde 3-phosphate (R01068, EC 4.1.2.13). Catalysed by fructose-bisphosphate aldolase, class I: Ald1 (110380063), 110380069.
* Phenylpyruvate => L-Phenylalanine. L-Phenylalanine + 2-Oxoglutarate <=> Phenylpyruvate + L-Glutamate (R00694, EC 2.6.1.1). Catalysed by aspartate aminotransferase, cytoplasmic: Got1 (110383373); aspartate aminotransferase, mitochondrial: Got2 (110373125).
* 3-(4-Hydroxyphenyl)pyruvate => L-Tyrosine. L-Tyrosine + 2-Oxoglutarate <=> 3-(4-Hydroxyphenyl)pyruvate + L-Glutamate (R00734, EC 2.6.1.1). Catalysed by aspartate aminotransferase, cytoplasmic: Got1; aspartate aminotransferase, mitochondrial: Got2.
* Oxaloacetate + Acetyl-CoA => Citrate. Citrate + CoA <=> Acetyl-CoA + H2O + Oxaloacetate (R00351, EC 2.3.3.1). Catalysed by citrate synthase: kdn (110374576).
* O-Acetyl-L-serine + Hydrogen sulfide => L-Cysteine. O-Acetyl-L-serine + Hydrogen sulfide <=> L-Cysteine + Acetate (R00897, EC 2.5.1.47). Catalysed by cysteine synthase: 110370134.
* Pyruvate => Oxaloacetate. ATP + Pyruvate + HCO3- <=> ADP + Orthophosphate + Oxaloacetate (R00344, EC 6.4.1.1). Catalysed by pyruvate carboxylase: 110372103, 110372115.
* L-Aspartate <=> Oxaloacetate. L-Aspartate + 2-Oxoglutarate <=> Oxaloacetate + L-Glutamate (R00355, EC 2.6.1.1). Catalysed by aspartate aminotransferase, cytoplasmic: Got1; aspartate aminotransferase, mitochondrial: Got2.
* L-Aspartate => L-Asparagine. ATP + L-Aspartate + L-Glutamine + H2O <=> AMP + Diphosphate + L-Asparagine + L-Glutamate (R00578, EC 6.3.5.4). Catalysed by asparagine synthase (glutamine-hydrolysing): AsnS (110370461).
* L-Glutamate => L-Glutamine. ATP + L-Glutamate + Ammonia <=> ADP + Orthophosphate + L-Glutamine (R00253, EC 6.3.1.2). Catalysed by glutamine synthetase: 110369690, 110379983.
* L-Threonine <=> Glycine. L-Threonine <=> Glycine + Acetaldehyde (R00751, EC 4.1.2.48). Catalysed by threonine aldolase: 110378905.
* Glycine <=> L-Serine. 5,10-Methylenetetrahydrofolate + Glycine + H2O <=> Tetrahydrofolate + L-Serine (R00945, EC 2.1.2.1). Catalysed by glycine hydroxymethyltransferase: Shmt (110376519).
* 2-Oxoglutarate <=> L-Glutamate. L-Alanine + 2-Oxoglutarate <=> Pyruvate + L-Glutamate (R00258, EC 2.6.1.2). Catalysed by alanine transaminase: 110375571, 110375572, 110375579, 110382979.
* O-Phospho-L-serine => L-Cysteine. O-Phospho-L-serine + Hydrogen sulfide <=> L-Cysteine + Orthophosphate (R07274, EC 2.5.1.47). Catalysed by cysteine synthase: 110370134.
* L-Phenylalanine => L-Tyrosine. Tetrahydrobiopterin + L-Phenylalanine + Oxygen <=> Dihydrobiopterin + L-Tyrosine + H2O (R01795, EC 1.14.16.1). Catalysed by phenylalanine-4-hydroxylase: 110379372.
* L-Leucine <=> 4-Methyl-2-oxopentanoate. L-Leucine + 2-Oxoglutarate <=> 4-Methyl-2-oxopentanoate + L-Glutamate (R01090, EC 2.6.1.42). Catalysed by branched-chain amino acid aminotransferase: Bcat.

Other genes on the map:
* Gogat (110374537): glutamate synthase (NADH) [K00264; EC 1.4.1.14]

Modules complete in this genome:
* Citrate cycle, first carbon oxidation, oxaloacetate => 2-oxoglutarate (M00010)
* Glycolysis, core module involving three-carbon compounds (M00002)
* Pentose phosphate pathway, non-oxidative phase, fructose-6P => ribose-5P (M00007)
* Proline biosynthesis, glutamate => proline (M00015)
* Arginine biosynthesis, ornithine => arginine (M00844)
